target_model_Cluster22_t1pks (kaist-sbml/gem): Glutathione metabolism
Organism: an organism or community that the file does not name
4 reactions and 11 genes.

1. RX:glutathione R-transferase (R03522)
   R-S-glutathione + halide <-> RX + Reduced glutathione  (cytoplasm)
   Genes: XNR_RS07385 or XNR_RS26330 or XNR_RS23985 or XNR_RS27410 or XNR_RS21335 or XNR_RS24540 or XNR_RS27710

2. L-glutamate:L-cysteine gamma-ligase (ADP-forming) (R00894)
   Phosphate + ADP + L-gamma-glutamyl-L-cysteinate(1-) + H+ <-> ATP + L-Cysteine + L-Glutamate  (cytoplasm)
   Genes: XNR_RS28130

3. tryparedoxin:hydroperoxide oxidoreductase (R08360)
   CH3OO- + Tryparedoxin <-> H2O + Tryparedoxin disulfide + a primary alcohol  (cytoplasm)
   Genes: XNR_RS20400 or XNR_RS27910 or XNR_RS19310

4. trypanothione:hydroperoxide oxidoreductase (R08362)
   a primary alcohol + trypanothione disulfide(1+) + H2O <-> CH3OO- + trypanothione(1+)  (cytoplasm)
   Genes: XNR_RS20400 or XNR_RS27910 or XNR_RS19310